A KEGG organism pathway
Organism: Mycobacterium sp. VKM Ac-1817D (Prokaryotes > Bacteria > Actinomycetota > Mycobacterium)
Derived from the reference map by orthology, which does not show that the pathway is active here.

Reactions:
  L-Tyrosine <=> 3-(4-Hydroxyphenyl)pyruvate. L-Tyrosine + 2-Oxoglutarate <=> 3-(4-Hydroxyphenyl)pyruvate + L-Glutamate (R00734, EC 2.6.1.9). Catalysed by histidinol-phosphate aminotransferase: G155_07455, G155_14650, G155_18480, G155_28380.
  Prephenate => 3-(4-Hydroxyphenyl)pyruvate. Prephenate + NAD+ <=> 3-(4-Hydroxyphenyl)pyruvate + CO2 + NADH + H+ (R01728, EC 1.3.1.12). Catalysed by prephenate dehydrogenase: G155_28265.

Compounds on the reference map, across all species:
L-Tyrosine; L-Proline; Prephenate; 3-(4-Hydroxyphenyl)pyruvate; Coumermycin A1; Novobiocin; Clorobiocin; 3-Dimethylallyl-4-hydroxyphenylpyruvate; 3-Dimethylallyl-4-hydroxymandelic acid; 3-Dimethylallyl-4-hydroxybenzoate; 3-Dimethylallyl-4-hydroxybenzaldehyde; 3-Dimethylallyl-beta-hydroxy-L-tyrosyl-[pcp]; L-Tyrosyl-[pcp]; beta-Hydroxy-L-tyrosyl-[pcp]; beta-Keto-L-tyrosyl-[pcp]; 2-Hydroxy-beta-keto-L-tyrosyl-[pcp]; 3-Amino-4,7-dihydroxycoumarin; 3-Amino-4,7-dihydroxy-8-chlorocoumarin; L-Prolyl-[pcp]; Chlorobiocic acid; Novclobiocin 105; Novclobiocin 104; Novobiocic acid; Demethyldecarbamoylnovobiocin; Decarbamoylnovobiocin; 3-Methylpyrrole-2,4-dicarboxylic acid; Coumermic acid; Coumermycin D; dTDP-5-dimethyl-L-lyxose; Pyrrole-2-carbonyl-[pcp]; 8-Demethylnovobiocic acid; 5-[[(4,7-Dihydroxy-2-oxo-2H-1-benzopyran-3-yl)amino]carbonyl]-4-methyl-1H-pyrrole-3-carboxylate

Name of this pathway: Novobiocin biosynthesis - Mycobacterium sp. VKM Ac-1817D
KEGG pathway myv00401
Class: Metabolism > Biosynthesis of other secondary metabolites

Drugs:
  Coumermycin (USAN)

Related pathways:
  Arginine and proline metabolism; Phenylalanine, tyrosine and tryptophan biosynthesis; Polyketide sugar unit biosynthesis
